A KEGG organism pathway
Organism: Protaetiibacter intestinalis (Prokaryotes > Bacteria > Actinomycetota > Protaetiibacter)
The steps and any description are KEGG's general ones. This genome's genes are matched to them by orthology.

Reactions:
Catechol => 2-Hydroxymuconate semialdehyde. Catechol + Oxygen <=> 2-Hydroxymuconate semialdehyde (R00816, EC 1.13.11.2). Catalysed by catechol 2,3-dioxygenase: D7I47_05240.
4-Methylcatechol => 2-Hydroxy-5-methyl-cis,cis-muconic semialdehyde. 4-Methylcatechol + Oxygen <=> 2-Hydroxy-5-methyl-cis,cis-muconic semialdehyde (R05295, EC 1.13.11.2). Catalysed by catechol 2,3-dioxygenase: D7I47_05240.
trans-Cinnamate => cis-3-(3-Carboxyethenyl)-3,5-cyclohexadiene-1,2-diol. trans-Cinnamate + Oxygen + NADH + H+ <=> cis-3-(3-Carboxyethenyl)-3,5-cyclohexadiene-1,2-diol + NAD+ (R06783, EC 1.14.12.19). Catalysed by 3-phenylpropionate/trans-cinnamate dioxygenase ferredoxin reductase component: D7I47_03460; 3-phenylpropionate/trans-cinnamate dioxygenase ferredoxin component: D7I47_12815.
2-Oxo-2,3-dihydrofuran-5-acetate => 3-Oxoadipate. 2-Oxo-2,3-dihydrofuran-5-acetate + H2O <=> 3-Oxoadipate (R02991, EC 3.1.1.24). Catalysed by 3-oxoadipate enol-lactonase / 4-carboxymuconolactone decarboxylase: D7I47_08155.
3,4-Dihydroxybenzoate => 3-Carboxy-cis,cis-muconate. 3,4-Dihydroxybenzoate + Oxygen <=> 3-Carboxy-cis,cis-muconate (R01631, EC 1.13.11.3). Catalysed by protocatechuate 3,4-dioxygenase, alpha subunit: pcaG (D7I47_08145); protocatechuate 3,4-dioxygenase, beta subunit: pcaH (D7I47_08140).
3-Carboxy-cis,cis-muconate => 2-Carboxy-2,5-dihydro-5-oxofuran-2-acetate. 2-Carboxy-2,5-dihydro-5-oxofuran-2-acetate <=> 3-Carboxy-cis,cis-muconate (R03307, EC 5.5.1.2). Catalysed by 3-carboxy-cis,cis-muconate cycloisomerase: D7I47_08150.
2-Carboxy-2,5-dihydro-5-oxofuran-2-acetate => 2-Oxo-2,3-dihydrofuran-5-acetate. 2-Carboxy-2,5-dihydro-5-oxofuran-2-acetate <=> 2-Oxo-2,3-dihydrofuran-5-acetate + CO2 (R03470, EC 4.1.1.44). Catalysed by 4-carboxymuconolactone decarboxylase: pcaC (D7I47_11530); 3-oxoadipate enol-lactonase / 4-carboxymuconolactone decarboxylase: D7I47_08155.
4-Hydroxybenzoate => 3,4-Dihydroxybenzoate. 4-Hydroxybenzoate + Oxygen + NADPH + H+ <=> 3,4-Dihydroxybenzoate + NADP+ + H2O (R01298, EC 1.14.13.2). Catalysed by p-hydroxybenzoate 3-monooxygenase: D7I47_08135.
2,3-Dihydroxytoluene => 2-Hydroxy-6-keto-2,4-heptadienoate. 2,3-Dihydroxytoluene + Oxygen <=> 2-Hydroxy-6-keto-2,4-heptadienoate (R04089, EC 1.13.11.2). Catalysed by catechol 2,3-dioxygenase: D7I47_05240.
3-Vinylcatechol => 2-Hydroxy-6-oxoocta-2,4,7-trienoate. 3-Vinylcatechol + Oxygen <=> 2-Hydroxy-6-oxoocta-2,4,7-trienoate (R05404, EC 1.13.11.2). Catalysed by catechol 2,3-dioxygenase: D7I47_05240.
Phenylpropanoate => cis-3-(Carboxy-ethyl)-3,5-cyclo-hexadiene-1,2-diol. Phenylpropanoate + Oxygen + NADH + H+ <=> cis-3-(Carboxy-ethyl)-3,5-cyclo-hexadiene-1,2-diol + NAD+ (R06782, EC 1.14.12.19). Catalysed by 3-phenylpropionate/trans-cinnamate dioxygenase ferredoxin reductase component: D7I47_03460; 3-phenylpropionate/trans-cinnamate dioxygenase ferredoxin component: D7I47_12815.
1-Hydroxymethylnaphthalene => 1-Naphthaldehyde. 1-Hydroxymethylnaphthalene + NAD+ <=> 1-Naphthaldehyde + NADH + H+ (R06917, EC 1.1.1.1). Catalysed by alcohol dehydrogenase, propanol-preferring: adhP (D7I47_10490).
(2-Naphthyl)methanol => 2-Naphthaldehyde. (2-Naphthyl)methanol + NAD+ <=> 2-Naphthaldehyde + NADH + H+ (R06927, EC 1.1.1.1). Catalysed by alcohol dehydrogenase, propanol-preferring: adhP.

The pathway described above: Degradation of aromatic compounds - Protaetiibacter intestinalis
KEGG pathway lyd01220
Class: Pathway map

Microorganisms are known to be capable of degrading diverse chemical substances including man-made chemicals in the environment that are mostly aromatic compounds. This diagram illustrates combination patterns of reaction modules for biodegradation of aromatic compounds, consisting of three main types of ring dihydroxylation modules, followed by meta- or ortho-cleavage modules, together with an optional preprocessing module for converting methyl group to carboxyl group on the aromatic ring.
